CP026386 (sDiegoMart/coralme): Vitamins and Cofactor Biosynthesis
Organism: an organism or community that the file does not name
3 reactions and 4 genes.
The model file names no subsystems; reactions are grouped by the subsystem or pathway that their identifiers have in BiGG, VMH, KEGG or MetaCyc, so a group may be only a fragment of its pathway.

1. Phosphopantothenate-cysteine ligase (PPNCL), EC 6.3.2.5, 4.1.1.36
   L-Cysteine + CTP + D-4'-Phosphopantothenate → Phosphate + H+ + N-((R)-4-Phosphopantothenoyl)-L-cysteine + CDP  (cytosol)
   Genes: G_PA14_70240

2. Cob(II)yrinic acid a,c-diamide reductase (CYRDAR), EC 1.13.11.79
   Nicotinamide adenine dinucleotide - reduced + 2 Cob(II)yrinate a,c diamide → H+ + Nicotinamide adenine dinucleotide + 2 Cob(I)yrinate a,c diamide  (cytosol)
   Genes: G_PA14_47750

3. Adenosylcobinamide-phosphate synthase (ADCPS1), EC 6.3.1.10
   ATP + 1-Aminopropan-2-ol + Adenosylcobyric acid → ADP + Phosphate + H+ + Adenosyl cobinamide  (cytosol)
   Genes: G_PA14_47720 and G_PA14_47730

Genes: G_PA14_70240, G_PA14_47750, G_PA14_47720, G_PA14_47730